Phenylalanine, tyrosine and tryptophan biosynthesis in Streptococcus mutans B04Sm5
Subsystem of 1225197.5 (emmamglass/Bacterial_Pathogens_GENRE_Database), a genome-scale metabolic model of Streptococcus mutans B04Sm5. It holds 19 reactions and 28 genes.
The model file names no subsystems; reactions are grouped by the subsystem or pathway that their identifiers have in BiGG, VMH, KEGG or MetaCyc, so a group may be only a fragment of its pathway.
Gene identifiers with a prefix, such as smj:SMULJ23_1224, appear to be sequence matches in KEGG and can belong to other species.

reaction | equation | compartment | EC | gene rule | PMID
L-Arogenate hydro-lyase (decarboxylating) | Pretyrosine + H+ → L-Phenylalanine + H2O + CO2 | cytosol | 4.2.1.51, 4.2.1.91 | smj:SMULJ23_1224 or yro:CH64_3411 or ddn:DND132_2219 or fva:FV113G1_16900 or mpri:MP3633_1170 or peg:E5R92_00700 or kox:KOX_00340 | -
Dahpsyn-Rxn.N | H2O + Phosphoenolpyruvate + D-Erythrose4-phosphate → Phosphate + DAHP | cytosol | 2.5.1.54, 4.1.2.15 | smu:SMU_1837 or smu:SMU_1836 | -
3-Dehydroquinate-Synthase-Rxn.D | DAHP → 5-Dehydroquinate + Phosphate | cytosol | 4.2.3.4 | smc:SmuNN2025_1227 | -
3-DEHYDROQUINATE-DEHYDRATASE-RXN | 5-Dehydroquinate ⇌ H2O + 3-Dehydroshikimate | cytosol | 4.2.1.10 | smu:SMU_777 | -
Shikimate 5-Dehydrogenase | NADP + Shikimate ⇌ 3-Dehydroshikimate + NADPH + H+ | cytosol | 1.1.1.25, 1.1.1.282 | cap:CLDAP_13020 or smj:SMULJ23_1231 | -
L-arogenate:2-oxoglutarate aminotransferase | Oxaloacetate + Pretyrosine ⇌ L-Aspartate + Prephenate | cytosol | 2.6.1.57, 2.6.1.78 | mdv:C5Q96_00430 | -
Prephenate Dehydratase | Prephenate + H+ → Phenylpyruvate + H2O + CO2 | cytosol | 4.2.1.51, 4.2.1.91 | smj:SMULJ23_1224 or yro:CH64_3411 or ddn:DND132_2219 or fva:FV113G1_16900 or mpri:MP3633_1170 or peg:E5R92_00700 or kox:KOX_00340 | -
Prephenate Dehydrogenase | NAD + Prephenate → NADH + CO2 + p-hydroxyphenylpyruvate | cytosol | 1.3.1.12 | smj:SMULJ23_1228 | -
ATP:shikimate 3-phosphotransferase | Shikimate + ATP ⇌ 3-phosphoshikimate + ADP + H+ | cytosol | 2.7.1.71 | smu:SMU_785 | -
3-Phosphoshikimate 1-Carboxyvinyltransferase | Phosphoenolpyruvate + 3-phosphoshikimate → 5-O--1-Carboxyvinyl-3-phosphoshikimate + Phosphate | cytosol | 2.5.1.19 | smu:SMU_784 | -
Chorismate Synthase | 5-O--1-Carboxyvinyl-3-phosphoshikimate → Phosphate + Chorismate | cytosol | 4.2.3.5 | smc:SmuNN2025_1226 | -
ANS | Chorismate + L-Glutamine → Anthranilate + Pyruvate + L-Glutamate + H+ | cytosol | 4.1.3.27 | smu:SMU_533 or sen:SACE_5354 or smu:SMU_532 | -
ANPRT | Anthranilate + PRPP → N-5-phosphoribosyl-anthranilate + PPi + H+ | cytosol | 2.4.2.18 | daa:AKL17_1428 or smu:SMU_534 | -
Pra Isomerase | N-5-phosphoribosyl-anthranilate ⇌ 1-(2-carboxyphenylamino)-1-deoxyribulose 5-phosphate | cytosol | 5.3.1.24 | smu:SMU_536 | -
1-(2-Carboxyphenylamino)-1-deoxy-D-ribulose-5-phosphate | H+ + 1-(2-carboxyphenylamino)-1-deoxyribulose 5-phosphate → H2O + CO2 + Indoleglycerol phosphate | cytosol | 4.1.1.48 | smu:SMU_535 | -
(1S,2R)-1-C-(Indol-3-Yl)Glycerol 3-Phosphate D-Glyceraldehyde-3-Phosphate-Lyase | Indoleglycerol phosphate ⇌ indol + Glyceraldehyde3-phosphate | cytosol | 4.1.2.8, 4.2.1.20 | smc:SmuNN2025_1433 or smu:SMU_537 | -
L-Serine hydro-lyase (adding indoleglycerol-phosphate) | L-Serine + indol → L-Tryptophan + H2O | cytosol | 4.2.1.122, 4.2.1.20 | smc:SmuNN2025_1433 or smu:SMU_537 | -
Chorismate Pyruvate-Lyase (Amino-Accepting; Anthranilate-Forming) | NH3 + Chorismate → H2O + Pyruvate + H+ + Anthranilate | cytosol | 4.1.3.27 | smu:SMU_533 or sen:SACE_5354 or smu:SMU_532 | -
Chorismate Mutase | Chorismate → Prephenate | cytosol | 5.4.99.5 | smu:SMU_1291c | -

Genes: smj:SMULJ23_1224, yro:CH64_3411, ddn:DND132_2219, fva:FV113G1_16900, mpri:MP3633_1170, peg:E5R92_00700, kox:KOX_00340, smc:SmuNN2025_1227, smu:SMU_1837, smu:SMU_1836, smc:SmuNN2025_1433, smu:SMU_537, mdv:C5Q96_00430, smu:SMU_785, smu:SMU_784, cap:CLDAP_13020, smj:SMULJ23_1231, smu:SMU_777, smu:SMU_533, sen:SACE_5354, smu:SMU_532, smj:SMULJ23_1228, daa:AKL17_1428, smu:SMU_534, smu:SMU_536, smc:SmuNN2025_1226, smu:SMU_535, smu:SMU_1291c